Folate metabolism in Escherichia coli O127 H27 str C43 90
Subsystem of AGORA2 Escherichia coli O127 H27 str C43 90, a genome-scale metabolic model of Escherichia coli O127 H27 str C43 90, version 2.01. It holds 24 reactions and 19 genes.

reaction | equation | compartment | EC | gene rule | PMID
ADCS: 4-amino-4-deoxychorismate synthase | chorismate + L-glutamine → 4-amino-4-deoxychorismate + L-glutamate | cytosol | 2.6.1.85 | 1090929.3.1798_22.peg or 1090929.3.3489_21.peg | -
ADCL: 4-aminobenzoate synthase | 4-amino-4-deoxychorismate → 4-Aminobenzoate + H+ + Pyruvate | cytosol | 4.1.3.38 | 1090929.3.1244.peg | -
DHPS: dihydropteroate synthase | 2-Amino-4-hydroxy-6-hydroxymethyl-7,8-dihydropteridine + 4-Aminobenzoate → Dihydropteroate + H2O | cytosol | 2.5.1.15 | C4390_RS08095 | -
DHFS: dihydrofolate synthase | ATP + Dihydropteroate + L-glutamate → ADP + 7,8-Dihydrofolate + H+ + phosphate | cytosol | 6.3.2.12 | 1090929.3.2387_11_19.peg | -
DHFOR2: dihydrofolate reductase | 7,8-Dihydrofolate + NADP+ ⇌ Folate + NADPH | cytosol | 1.5.1.3 | C4390_RS16225 or C4390_RS23145 | -
DHFR: Dihydrofolate Reductase | 7,8-Dihydrofolate + H+ + NADPH ⇌ NADP+ + 5,6,7,8-Tetrahydrofolate | cytosol | 1.5.1.3 | 1090929.3.49_12.peg | -
FPGS_tm: TetrahydrofolateL-glutamate gamma-ligase (ADP-forming) | ATP + L-glutamate + 5,6,7,8-Tetrahydrofolate → ADP + H+ + phosphate + Tetrahydrofolyl-[Glu](2) | cytosol | 6.3.2.17 | 1090929.3.2387_11_19.peg | -
FOLD3: dihydropteroate synthase | 2-Amino-4-hydroxy-6-hydroxymethyl-7,8-dihydropteridine diphosphate + 4-Aminobenzoate → Dihydropteroate + Diphosphate | cytosol | 2.5.1.15 | 1090929.3.3342.peg | -
FPGS7: Folylpolyglutamate Synthetase (10Fthf) | 10-Formyltetrahydrofolate + ATP + 4 L-glutamate → 10-formyltetrahydrofolate-[Glu](5) + ADP + 3 H2O + H+ + phosphate | cytosol | 6.3.2.17 | C4390_RS12475 and C4390_RS12475 | -
AKP1: alkaline phosphatase (Dihydroneopterin) | 7,8-dihydroneopterin 3-triphosphate(4-) + 3 H2O → Dihydroneopterin + 2 H+ + 3 phosphate | cytosol | 3.1.3.1 | C4390_RS21450 | -
DHNPA: dihydroneopterin aldolase | Dihydroneopterin → 2-Amino-4-hydroxy-6-hydroxymethyl-7,8-dihydropteridine + glycolaldehyde | cytosol | 4.1.2.25 | 1090929.3.3217_7.peg | -
HPPK: 2-amino-4-hydroxy-6-hydroxymethyldihydropteridine diphosphokinase | 2-Amino-4-hydroxy-6-hydroxymethyl-7,8-dihydropteridine + ATP → 2-Amino-4-hydroxy-6-hydroxymethyl-7,8-dihydropteridine diphosphate + AMP + H+ | cytosol | 2.7.6.3 | 1090929.3.163.peg | -
DAPMDH: Meso-diaminopimelate D-dehydrogenase | meso-2,6-Diaminoheptanedioate + H2O + NADP+ ⇌ H+ + L-2-Amino-6-oxopimelate + NADPH + Ammonium | cytosol | 1.4.1.16 | 1090929.3.2894.peg | -
DNTPPA: Dihydroneopterin triphosphate pyrophosphatase | 7,8-dihydroneopterin 3-triphosphate(4-) + H2O → Dihydroneopterin monophosphate + H+ + Diphosphate | cytosol | 3.6.1.- | - | -
DNMPPA: Dihydroneopterin monophosphate dephosphorylase | Dihydroneopterin monophosphate + H2O → Dihydroneopterin + phosphate | cytosol | 3.6.1.- | - | -
FTHFCL: 5-Formethyltetrahydrofolate Cyclo-Ligase | 5-formyltetrahydrofolate(2-) + ATP → ADP + 5,10-Methenyltetrahydrofolate + phosphate | cytosol | 6.3.3.2 | C4390_RS09690 | -
MTHFC: Methenyltetrahydrofolate Cyclohydrolase | H2O + 5,10-Methenyltetrahydrofolate ⇌ 10-Formyltetrahydrofolate + H+ | cytosol | 3.5.4.9 | C4390_RS20630 and C4390_RS20630 | -
FTHFD: formyltetrahydrofolate deformylase | 10-Formyltetrahydrofolate + H2O → Formate + H+ + 5,6,7,8-Tetrahydrofolate | cytosol | 3.5.1.10 | C4390_RS17105 | -
MTHFD: Methylenetetrahydrofolate Dehydrogenase (NADP) | 5,10-Methylenetetrahydrofolate + NADP+ ⇌ 5,10-Methenyltetrahydrofolate + NADPH | cytosol | 1.5.1.5 | C4390_RS20630 and C4390_RS20630 | -
METFR: methylenetetrahydrofolate reductase NADPH2 | 5-Methyltetrahydrofolate + NADP+ ⇌ 2 H+ + 5,10-Methylenetetrahydrofolate + NADPH | cytosol | 1.5.1.20 | C4390_RS04455 | -
r0120: GTP 7, 8-8, 9-Dihydrolase | GTP + H2O → Formamidopyrimidine nucleoside triphosphate | cytosol | 3.5.4.16 | C4390_RS13280 | -
r0775: Formamidopyrimidine Nucleoside Triphosphate 7, 8-8, 9-Dihydrolase | Formamidopyrimidine nucleoside triphosphate + H2O → 2,5-Diaminopyrimidine nucleoside triphosphate + Formate + H+ | cytosol | 3.5.4.16 | C4390_RS13280 | -
r0777: GTP 7, 8-8, 9-Dihydrolase | 2,5-Diaminopyrimidine nucleoside triphosphate → 2,5-Diamino-6-(5-triphosphoryl-3,4-trihydroxy-2-oxopentyl)- amino-4-oxopyrimidine | cytosol | 3.5.4.16 | C4390_RS13280 | -
r0708: 2-Amino-4-Hydroxy-6- (Erythro-1, 2, 3-Trihydroxypropyl) Dihydropteridine Triphosphate 7, 8-8, 9-Dihydrolase | 7,8-dihydroneopterin 3-triphosphate(4-) + H2O → 2,5-Diamino-6-(5-triphosphoryl-3,4-trihydroxy-2-oxopentyl)- amino-4-oxopyrimidine | cytosol | 3.5.4.16 | C4390_RS13280 | -